Glyoxylate and dicarboxylate metabolism in Anaeromyxobacter dehalogenans (strain 2CP-C)
Subsystem of Path2Models BMID000000141578, a genome-scale metabolic model of Anaeromyxobacter dehalogenans (strain 2CP-C). It holds 28 reactions and 60 genes.
The model assigns no subsystems; reactions are grouped by the KEGG pathway of their KEGG reaction, so a group may be only a fragment of its pathway. Arrows are two-way because the pipeline did not curate directions.

- H2O + cis-aconitate(3-) <-> isocitrate(3-) in the intracellular. isocitrate hydro-lyase (cis-aconitate-forming) (EC 4.2.1.3), encoded by Adeh_1179 or Adeh_3665.
- isocitrate(3-) <-> succinate(2-) + glyoxylate in the intracellular. isocitrate glyoxylate-lyase (succinate-forming) (EC 4.1.3.1), encoded by Adeh_2221.
- L-serine + glyoxylate <-> glycine + 3-hydroxypyruvate in the intracellular. L-Serine:glyoxylate aminotransferase (EC 2.6.1.45), encoded by Adeh_2994 or Adeh_2744.
- (6R)-5,10-methylenetetrahydrofolate + H2O + glycine <-> L-serine + (6S)-5,6,7,8-tetrahydrofolate in the intracellular. 5,10-Methylenetetrahydrofolate:glycine hydroxymethyltransferase (EC 2.1.2.1), encoded by Adeh_2744 or Adeh_1245 or MetaCyc_GI2Z_2784_MONOMER.
- H2O + 10-formyltetrahydrofolate(2-) <-> H(+) + formate + (6S)-5,6,7,8-tetrahydrofolate in the intracellular. 10-Formyltetrahydrofolate amidohydrolase (EC 3.5.1.10), encoded by Adeh_2012 or MetaCyc_GI2Z_2041_MONOMER.
- formate + NAD(+) <-> NADH(2-) + CO(2) in the intracellular. Formate:NAD+ oxidoreductase (EC 1.2.1.2), encoded by Adeh_0823 or Adeh_0824 or Adeh_1170 or Adeh_2088 or Adeh_2089 or Adeh_3754 or Adeh_3755 or Adeh_3756 or MetaCyc_GI2Z_830_MONOMER or MetaCyc_GI2Z_831_MONOMER or MetaCyc_GI2Z_1180_MONOMER or MetaCyc_GI2Z_2117_MONOMER or MetaCyc_GI2Z_2118_MONOMER or MetaCyc_GI2Z_3809_MONOMER or MetaCyc_GI2Z_3810_MONOMER or MetaCyc_GI2Z_3811_MONOMER.
- glycine + (6S)-5,6,7,8-tetrahydrofolate + NAD(+) <-> NADH(2-) + CO(2) + NH4(+) + (6R)-5,10-methylenetetrahydrofolate in the intracellular. glycine synthase (EC 1.4.4.2, 1.8.1.4, 2.1.2.10), encoded by Adeh_1244 or Adeh_1245 or MetaCyc_GI2Z_1261_MONOMER.
- H(+) + NADH(2-) + oxaloacetate <-> NAD(+) + (S)-malate in the intracellular. (S)-malate:NAD+ oxidoreductase (EC 1.1.1.299, 1.1.1.37, 1.1.1.38), encoded by Adeh_1626 or Adeh_2226 or MetaCyc_GI2Z_1650_MONOMER or MetaCyc_GI2Z_2255_MONOMER.
- H2O + acetyl-CoA(4-) + glyoxylate <-> H(+) + CoA + (S)-malate in the intracellular. acetyl-CoA:glyoxylate C-acetyltransferase (thioester-hydrolysing, carboxymethyl-forming) (EC 2.3.3.9, 4.1.3.2), encoded by Adeh_3905 or MetaCyc_GI2Z_3963_MONOMER.
- H(+) + NADH(2-) + 3-hydroxypyruvate <-> D-glycerate + NAD(+) in the intracellular. D-Glycerate:NAD+ 2-oxidoreductase (EC 1.1.1.26, 1.1.1.29, 1.1.1.79, 1.1.1.81), encoded by Adeh_3968 or Adeh_1858.
- H(+) + 3-hydroxypyruvate + NADPH <-> D-glycerate + NADP(+) in the intracellular. D-Glycerate:NADP+ 2-oxidoreductase (EC 1.1.1.79, 1.1.1.81, 1.1.1.92), encoded by Adeh_3968 or Adeh_1858.
- H(+) + NADPH + glyoxylate <-> glycolate + NADP(+) in the intracellular. glycolate:NADP+ oxidoreductase (EC 1.1.1.26, 1.1.1.79), encoded by Adeh_1858 or Adeh_1963 or Adeh_2865 or Adeh_2866 or Adeh_2867.
- hydrogen peroxide + glyoxylate <-> glycolate + dioxygen in the intracellular. Glycolate:oxygen 2-oxidoreductase (EC 1.1.3.-, 1.1.3.15), encoded by Adeh_1963 or Adeh_2865 or Adeh_2866 or Adeh_2867 or Adeh_1858.
- H(+) + NADH(2-) + glyoxylate <-> glycolate + NAD(+) in the intracellular. Glycolate:NAD+ oxidoreductase (EC 1.1.1.26, 1.1.1.29, 1.1.1.79), encoded by Adeh_1858 or Adeh_1963 or Adeh_2865 or Adeh_2866 or Adeh_2867.
- H2O + 2-phosphonatoglycolate(3-) <-> glycolate + phosphate in the intracellular. 2-Phosphoglycolate phosphohydrolase (EC 3.1.3.18), encoded by Adeh_1117 or MetaCyc_GI2Z_1126_MONOMER or MetaCyc_GI2Z_1805_MONOMER.
- AH2 + glyoxylate <-> glycolate + an oxidized electron acceptor in the intracellular. glycolate:acceptor 2-oxidoreductase (EC 1.1.99.14), encoded by Adeh_1858 or Adeh_1963 or Adeh_2865 or Adeh_2866 or Adeh_2867.
- H(+) + L-glutamine zwitterion + ADP + phosphate <-> NH4(+) + ATP + L-glutamate in the intracellular. L-Glutamate:ammonia ligase (ADP-forming) (EC 6.3.1.2), encoded by Adeh_4252 or MetaCyc_GI2Z_4310_MONOMER.
- 2-oxoglutarate + glycine <-> glyoxylate + L-glutamate in the intracellular. Glycine:2-oxoglutarate aminotransferase (EC 2.6.1.4, 2.6.1.44), encoded by Adeh_2994.
- 2 H(+) + 2 reduced ferredoxin + 2-oxoglutarate + L-glutamine zwitterion <-> 2 oxidized ferredoxin + 2 L-glutamate in the intracellular. L-glutamate:ferredoxin oxidoreductase (transaminating) (EC 1.4.7.1), encoded by Adeh_0817 or MetaCyc_GI2Z_2832_MONOMER.
- formate + L-glutamate <-> N-formyl-L-glutamate(2-) + H2O in the intracellular. N-Formyl-L-glutamate amidohydrolase (EC 3.5.1.68), no gene assigned.
- H2O + cis-aconitate(3-) <-> citrate in the intracellular. citrate hydro-lyase (cis-aconitate-forming) (EC 4.2.1.3, 4.2.1.4), encoded by Adeh_1179 or Adeh_3665 or MetaCyc_GI2Z_1189_MONOMER or MetaCyc_GI2Z_3720_MONOMER.
- H2O + acetyl-CoA(4-) + oxaloacetate <-> H(+) + CoA + citrate in the intracellular. acetyl-CoA:oxaloacetate C-acetyltransferase (thioester-hydrolysing) (EC 2.3.3.1, 2.3.3.3, 4.1.3.7), encoded by Adeh_3670 or Adeh_0181 or MetaCyc_GI2Z_3725_MONOMER.
- CoA + acetoacetyl-CoA(4-) <-> 2 acetyl-CoA(4-) in the intracellular. Acetyl-CoA:acetyl-CoA C-acetyltransferase (EC 2.3.1.16, 2.3.1.9), encoded by Adeh_0062 or Adeh_2365.
- succinyl-CoA(5-) <-> (R)-methylmalonyl-CoA(5-) in the intracellular. (R)-Methylmalonyl-CoA CoA-carbonylmutase (EC 5.4.99.2), encoded by Adeh_0259 or Adeh_1832 or Adeh_1834.
- (R)-methylmalonyl-CoA(5-) <-> (S)-methylmalonyl-CoA(5-) in the intracellular. Methylmalonyl-CoA epimerase (EC 5.1.99.1), encoded by Adeh_4074.
- H(+) + (S)-methylmalonyl-CoA(5-) + ADP + phosphate <-> ATP + bicarbonate + propionyl-CoA(4-) in the intracellular. Propanoyl-CoA:carbon-dioxide ligase (ADP-forming) (EC 6.4.1.3), encoded by Adeh_0250.
- H2O + crotonoyl-CoA(4-) <-> (R)-3-hydroxybutanoyl-CoA(4-) in the intracellular. (3R)-3-Hydroxybutanoyl-CoA hydro-lyase (EC 1.1.1.36, 4.2.1.55), encoded by Adeh_1666 or MetaCyc_GI2Z_1690_MONOMER.
- (2S)-ethylmalonyl-CoA <-> (S)-ethylmalonyl-CoA in the intracellular. (2S)-ethylmalonyl-CoA epimerase (EC 5.1.99.1), encoded by Adeh_4074.

Genes: Adeh_1179, Adeh_3665, MetaCyc_GI2Z_1189_MONOMER, MetaCyc_GI2Z_3720_MONOMER, Adeh_3670, Adeh_0181, MetaCyc_GI2Z_3725_MONOMER, Adeh_1626, Adeh_2226, MetaCyc_GI2Z_1650_MONOMER, MetaCyc_GI2Z_2255_MONOMER, Adeh_0062, Adeh_2365, Adeh_4252, MetaCyc_GI2Z_4310_MONOMER, Adeh_2994, Adeh_2744, Adeh_1245, MetaCyc_GI2Z_2784_MONOMER, Adeh_3968, Adeh_1858, Adeh_0259, Adeh_1832, Adeh_1834, Adeh_4074, Adeh_0250, Adeh_3905, MetaCyc_GI2Z_3963_MONOMER, Adeh_2221, Adeh_2012, MetaCyc_GI2Z_2041_MONOMER, Adeh_1963, Adeh_2865, Adeh_2866, Adeh_2867, Adeh_0823, Adeh_0824, Adeh_1170, Adeh_2088, Adeh_2089, Adeh_3754, Adeh_3755, Adeh_3756, MetaCyc_GI2Z_830_MONOMER, MetaCyc_GI2Z_831_MONOMER, MetaCyc_GI2Z_1180_MONOMER, MetaCyc_GI2Z_2117_MONOMER, MetaCyc_GI2Z_2118_MONOMER, MetaCyc_GI2Z_3809_MONOMER, MetaCyc_GI2Z_3810_MONOMER, MetaCyc_GI2Z_3811_MONOMER, Adeh_1117, MetaCyc_GI2Z_1126_MONOMER, MetaCyc_GI2Z_1805_MONOMER, Adeh_1666, MetaCyc_GI2Z_1690_MONOMER, Adeh_1244, MetaCyc_GI2Z_1261_MONOMER, Adeh_0817, MetaCyc_GI2Z_2832_MONOMER